AGORA2 Escherichia coli O26 H11 str CVM9942: genome-scale metabolic model of Escherichia coli O26 H11 str CVM9942 (version 2.01)
AGORA2 reconstructs the metabolism of human-associated microbes: drafts from KBase/ModelSEED refined with the DEMETER pipeline (Heinken et al. 2023, PMID 36658342).

The model has 3164 reactions, 2597 metabolites and 928 genes. Metabolites by compartment: cytosol 1497, extracellular space 550, periplasm 550.

Subsystems (reactions, genes):
- Transport, periplasmatic: 1135, 0
- Exchange/demand reaction: 572, 103
- Drug metabolism: 183, 3
- Glycerophospholipid metabolism: 178, 29
- Fatty acid synthesis: 126, 9
- Nucleotide interconversion: 77, 48
- Arginine and proline metabolism: 36, 37
- Cell wall biosynthesis: 36, 23
- Reactions with no subsystem: 36, 11
- Glycolysis/gluconeogenesis: 33, 42
- Lipopolysaccharide biosynthesis: 30, 23
- Valine, leucine, and isoleucine metabolism: 29, 28
- Ubiquinone and other terpenoid-quinone biosynthesis: 28, 17
- Pentose phosphate pathway: 28, 22
- Phenylalanine metabolism: 26, 30
- Citric acid cycle: 25, 33
- Pyruvate metabolism: 24, 38
- Folate metabolism: 24, 19
- Pyrimidine synthesis: 23, 17
- Glycine, serine, alanine, and threonine metabolism: 22, 27
- Methionine and cysteine metabolism: 20, 22
- Vitamin B12 metabolism: 20, 11
- Starch and sucrose metabolism: 20, 15
- Fructose and mannose metabolism: 19, 19
- Peptide metabolism: 18, 8
- NAD metabolism: 18, 16
- Biotin metabolism: 17, 9
- Glyoxylate and dicarboxylate metabolism: 17, 26
- Pentose and glucuronate interconversions: 16, 17
- Terpenoid backbone biosynthesis: 16, 9
- Tyrosine metabolism: 15, 17
- Lysine metabolism: 15, 11
- Purine catabolism: 15, 17
- Vitamin B6 metabolism: 14, 14
- Thiamine metabolism: 14, 14
- Vitamin B2 metabolism: 14, 14
- Aminosugar metabolism: 13, 13
- Purine synthesis: 13, 12
- CoA synthesis: 12, 10
- Histidine metabolism: 12, 9
- Pyrimidine catabolism: 12, 7
- Propanoate metabolism: 11, 14
- Glutamate metabolism: 11, 16
- Tryptophan metabolism: 11, 12
- Fatty acid oxidation: 10, 7
- Alanine and aspartate metabolism: 10, 15
- Galactose metabolism: 10, 10
- Heme synthesis: 9, 8
- Glutathione metabolism: 8, 13
- Urea cycle: 7, 10
- Sulfur metabolism: 7, 9
- Ascorbate and aldarate metabolism: 6, 4
- Butanoate metabolism: 6, 6
- Nitrogen metabolism: 6, 3
- Unassigned: 5, 3
- Nucleotide salvage pathway: 4, 4
- Others: 4, 4
- Cholesterol metabolism: 4, 3
- Bile acid metabolism: 3, 0
- Tetrahydrobiopterin metabolism: 3, 2
- Plant polysaccharide degradation: 3, 1
- Inositol phosphate metabolism: 3, 1
- ROS detoxification: 3, 7
- Aminobenzoate degradation: 2, 2
- Beta-alanine metabolism: 2, 2
- Biosynthesis of siderophore group nonribosomal peptides: 2, 2
- Nucleotide sugar metabolism: 2, 5
- tRNA Charging: 2, 2
- Carbon fixation pathways in prokaryotes: 1, 2
- Benzoate degradation: 1, 0
- Transport, extracellular: 1, 0
- Heparan sulfate degradation: 1, 1
- Miscellaneous: 1, 2
- Squalene and cholesterol synthesis: 1, 1
- Oxidative phosphorylation: 1, 1
- Lipoate metabolism: 1, 2
- Selenoamino acid metabolism: 1, 1